A KEGG organism pathway
Organism: Mycobacterium tuberculosis variant bovis BCG Korea 1168P (Prokaryotes > Bacteria > Actinomycetota > Mycobacterium)
Projected from a reference pathway through KEGG orthologs, so not all of it need apply to this organism.

Reaction sequence 1
1) 5-Phospho-alpha-D-ribose 1-diphosphate + L-Glutamine => 5-Phosphoribosylamine. 5-Phosphoribosylamine + Diphosphate + L-Glutamate <=> L-Glutamine + 5-Phospho-alpha-D-ribose 1-diphosphate + H2O (R01072, EC 2.4.2.14). Catalysed by amidophosphoribosyltransferase: K60_008620.
2) 5-Phosphoribosylamine => 5'-Phosphoribosylglycinamide. ATP + 5-Phosphoribosylamine + Glycine <=> ADP + Orthophosphate + 5'-Phosphoribosylglycinamide (R04144, EC 6.3.4.13). Catalysed by phosphoribosylamine---glycine ligase: K60_008250.
3) 5'-Phosphoribosylglycinamide => 5'-Phosphoribosyl-N-formylglycinamide. 10-Formyltetrahydrofolate + 5'-Phosphoribosylglycinamide <=> Tetrahydrofolate + 5'-Phosphoribosyl-N-formylglycinamide (R04325, EC 2.1.2.2). Catalysed by phosphoribosylglycinamide formyltransferase 1: K60_010240. Alternatively: Formate + ATP + 5'-Phosphoribosylglycinamide <=> ADP + Orthophosphate + 5'-Phosphoribosyl-N-formylglycinamide (R06974, EC 6.3.1.21). Catalysed by phosphoribosylglycinamide formyltransferase 2: K60_004080.
4) 5'-Phosphoribosyl-N-formylglycinamide => 2-(Formamido)-N1-(5'-phosphoribosyl)acetamidine. ATP + 5'-Phosphoribosyl-N-formylglycinamide + L-Glutamine + H2O <=> ADP + Orthophosphate + 2-(Formamido)-N1-(5'-phosphoribosyl)acetamidine + L-Glutamate (R04463, EC 6.3.5.3). Catalysed by phosphoribosylformylglycinamidine synthase subunit PurS: K60_008420; phosphoribosylformylglycinamidine synthase subunit PurQ / glutaminase: K60_008430; phosphoribosylformylglycinamidine synthase subunit PurL: K60_008570.
5) 2-(Formamido)-N1-(5'-phosphoribosyl)acetamidine => Aminoimidazole ribotide. ATP + 2-(Formamido)-N1-(5'-phosphoribosyl)acetamidine <=> ADP + Orthophosphate + Aminoimidazole ribotide (R04208, EC 6.3.3.1). Catalysed by phosphoribosylformylglycinamidine cyclo-ligase: K60_008630.
6) Aminoimidazole ribotide => 5-Carboxyamino-1-(5-phospho-D-ribosyl)imidazole. ATP + Aminoimidazole ribotide + HCO3- <=> ADP + Orthophosphate + 5-Carboxyamino-1-(5-phospho-D-ribosyl)imidazole (R07404, EC 6.3.4.18). Catalysed by 5-(carboxyamino)imidazole ribonucleotide synthase: K60_034060.
7) 5-Carboxyamino-1-(5-phospho-D-ribosyl)imidazole <=> 1-(5-Phospho-D-ribosyl)-5-amino-4-imidazolecarboxylate (R07405, EC 5.4.99.18). Catalysed by 5-(carboxyamino)imidazole ribonucleotide mutase: K60_034050.
8) 1-(5-Phospho-D-ribosyl)-5-amino-4-imidazolecarboxylate <=> 1-(5'-Phosphoribosyl)-5-amino-4-(N-succinocarboxamide)-imidazole. ATP + 1-(5-Phospho-D-ribosyl)-5-amino-4-imidazolecarboxylate + L-Aspartate <=> ADP + Orthophosphate + 1-(5'-Phosphoribosyl)-5-amino-4-(N-succinocarboxamide)-imidazole (R04591, EC 6.3.2.6). Catalysed by phosphoribosylaminoimidazole-succinocarboxamide synthase: K60_008330.
9) 1-(5'-Phosphoribosyl)-5-amino-4-(N-succinocarboxamide)-imidazole <=> 1-(5'-Phosphoribosyl)-5-amino-4-imidazolecarboxamide. 1-(5'-Phosphoribosyl)-5-amino-4-(N-succinocarboxamide)-imidazole <=> Fumarate + 1-(5'-Phosphoribosyl)-5-amino-4-imidazolecarboxamide (R04559, EC 4.3.2.2). Catalysed by adenylosuccinate lyase: K60_008300.
10) 1-(5'-Phosphoribosyl)-5-amino-4-imidazolecarboxamide => 1-(5'-Phosphoribosyl)-5-formamido-4-imidazolecarboxamide. 10-Formyltetrahydrofolate + 1-(5'-Phosphoribosyl)-5-amino-4-imidazolecarboxamide <=> Tetrahydrofolate + 1-(5'-Phosphoribosyl)-5-formamido-4-imidazolecarboxamide (R04560, EC 2.1.2.3). Catalysed by phosphoribosylaminoimidazolecarboxamide formyltransferase / IMP cyclohydrolase: K60_010250.
11) 1-(5'-Phosphoribosyl)-5-formamido-4-imidazolecarboxamide <=> IMP. IMP + H2O <=> 1-(5'-Phosphoribosyl)-5-formamido-4-imidazolecarboxamide (R01127, EC 3.5.4.10). Catalysed by phosphoribosylaminoimidazolecarboxamide formyltransferase / IMP cyclohydrolase: K60_010250.

Reaction sequence 2
1) IMP => Xanthosine 5'-phosphate. IMP + NAD+ + H2O <=> Xanthosine 5'-phosphate + NADH + H+ (R01130, EC 1.1.1.205). Catalysed by IMP dehydrogenase: K60_035480, K60_035490.
2) Xanthosine 5'-phosphate => GMP. ATP + Xanthosine 5'-phosphate + Ammonia <=> AMP + Diphosphate + GMP (R01230, EC 6.3.5.2). Catalysed by GMP synthase (glutamine-hydrolysing): K60_035340. Alternatively: ATP + Xanthosine 5'-phosphate + L-Glutamine + H2O <=> AMP + Diphosphate + GMP + L-Glutamate (R01231, EC 6.3.5.2). Catalysed by GMP synthase (glutamine-hydrolysing): K60_035340.
3) GMP <=> GDP. ATP + GMP <=> ADP + GDP (R00332, EC 2.7.4.8). Catalysed by guanylate kinase: K60_014920.
4) GDP <=> GTP. ATP + GDP <=> ADP + GTP (R00330, EC 2.7.4.6). Catalysed by nucleoside-diphosphate kinase: K60_025410.

Reaction sequence 3
1) IMP => N6-(1,2-Dicarboxyethyl)-AMP. GTP + IMP + L-Aspartate <=> GDP + Orthophosphate + N6-(1,2-Dicarboxyethyl)-AMP (R01135, EC 6.3.4.4). Catalysed by adenylosuccinate synthase: K60_003770.
2) N6-(1,2-Dicarboxyethyl)-AMP => AMP. N6-(1,2-Dicarboxyethyl)-AMP <=> Fumarate + AMP (R01083, EC 4.3.2.2). Catalysed by adenylosuccinate lyase: K60_008300.
3) AMP <=> ADP. ATP + AMP <=> 2 ADP (R00127, EC 2.7.4.3). Catalysed by adenylate kinase: K60_007810.
4) ADP <=> ATP. ATP + NDP <=> ADP + Nucleoside triphosphate (R00331, EC 2.7.4.6). Catalysed by nucleoside-diphosphate kinase: K60_025410.

Reaction sequence 4
1) ADP => dADP. dADP + Thioredoxin disulfide + H2O <=> Thioredoxin + ADP (R02017, EC 1.17.4.1). Catalysed by ribonucleoside-diphosphate reductase alpha chain: K60_031640, K60_006040; ribonucleoside-diphosphate reductase beta chain: K60_031610, K60_002540.
2) dADP <=> dATP. ATP + dADP <=> ADP + dATP (R01137, EC 2.7.4.6). Catalysed by nucleoside-diphosphate kinase: K60_025410.
3) New starting compound: GDP => dGDP. dGDP + Thioredoxin disulfide + H2O <=> GDP + Thioredoxin (R02019, EC 1.17.4.1). Catalysed by ribonucleoside-diphosphate reductase alpha chain: K60_031640, K60_006040; ribonucleoside-diphosphate reductase beta chain: K60_031610, K60_002540.
4) dGDP <=> dGTP. ATP + dGDP <=> ADP + dGTP (R01857, EC 2.7.4.6). Catalysed by nucleoside-diphosphate kinase: K60_025410.
5) New starting compound: CDP => dCDP. dCDP + Thioredoxin disulfide + H2O <=> Thioredoxin + CDP (R02024, EC 1.17.4.1). Catalysed by ribonucleoside-diphosphate reductase alpha chain: K60_031640, K60_006040; ribonucleoside-diphosphate reductase beta chain: K60_031610, K60_002540.
6) dCDP => dCTP. ATP + dCDP <=> ADP + dCTP (R02326, EC 2.7.4.6). Catalysed by nucleoside-diphosphate kinase: K60_025410.
7) New starting compound: UDP => dUDP. dUDP + Thioredoxin disulfide + H2O <=> Thioredoxin + UDP (R02018, EC 1.17.4.1). Catalysed by ribonucleoside-diphosphate reductase alpha chain: K60_031640, K60_006040; ribonucleoside-diphosphate reductase beta chain: K60_031610, K60_002540.
8) dUDP => dUTP. ATP + dUDP <=> ADP + dUTP (R02331, EC 2.7.4.6). Catalysed by nucleoside-diphosphate kinase: K60_025410.

Further reactions
- Adenosine => Inosine. Adenosine + H2O <=> Inosine + Ammonia (R01560, EC 3.5.4.4). Catalysed by adenosine deaminase: K60_034450; purine-nucleoside/S-methyl-5'-thioadenosine phosphorylase / adenosine deaminase: K60_022320.
- Inosine <=> Hypoxanthine. Inosine + Orthophosphate <=> Hypoxanthine + alpha-D-Ribose 1-phosphate (R01863, EC 2.4.2.1). Catalysed by purine-nucleoside phosphorylase: K60_034370; purine-nucleoside/S-methyl-5'-thioadenosine phosphorylase / adenosine deaminase: K60_022320.
- Guanosine <=> Guanine. Guanosine + Orthophosphate <=> Guanine + alpha-D-Ribose 1-phosphate (R02147, EC 2.4.2.1). Catalysed by purine-nucleoside phosphorylase: K60_034370; purine-nucleoside/S-methyl-5'-thioadenosine phosphorylase / adenosine deaminase: K60_022320.
- D-Ribose 5-phosphate => 5-Phospho-alpha-D-ribose 1-diphosphate. ATP + D-Ribose 5-phosphate <=> AMP + 5-Phospho-alpha-D-ribose 1-diphosphate (R01049, EC 2.7.6.1). Catalysed by ribose-phosphate pyrophosphokinase: K60_010890.
- 1-(5'-Phosphoribosyl)-5-amino-4-imidazolecarboxamide <=> 5-Amino-4-imidazolecarboxyamide. 1-(5'-Phosphoribosyl)-5-amino-4-imidazolecarboxamide + Diphosphate <=> 5-Amino-4-imidazolecarboxyamide + 5-Phospho-alpha-D-ribose 1-diphosphate (R04378, EC 2.4.2.7). Catalysed by adenine phosphoribosyltransferase: K60_026870.
- Hypoxanthine => IMP. IMP + Diphosphate <=> Hypoxanthine + 5-Phospho-alpha-D-ribose 1-diphosphate (R01132, EC 2.4.2.8). Catalysed by hypoxanthine phosphoribosyltransferase: K60_037560.
- Adenine <=> Deoxyadenosine. Deoxyadenosine + Orthophosphate <=> Adenine + 2-Deoxy-D-ribose 1-phosphate (R02557, EC 2.4.2.1). Catalysed by purine-nucleoside phosphorylase: K60_034370.
- dAMP <=> dADP. ATP + dAMP <=> ADP + dADP (R01547, EC 2.7.4.3). Catalysed by adenylate kinase: K60_007810.
- Deoxyadenosine => Deoxyinosine. Deoxyadenosine + H2O <=> Deoxyinosine + Ammonia (R02556, EC 3.5.4.4). Catalysed by adenosine deaminase: K60_034450.
- Deoxyinosine <=> Hypoxanthine. Deoxyinosine + Orthophosphate <=> Hypoxanthine + 2-Deoxy-D-ribose 1-phosphate (R02748, EC 2.4.2.1). Catalysed by purine-nucleoside phosphorylase: K60_034370.
- AMP <=> Adenine. AMP + Diphosphate <=> Adenine + 5-Phospho-alpha-D-ribose 1-diphosphate (R00190, EC 2.4.2.7). Catalysed by adenine phosphoribosyltransferase: K60_026870.
- Inosine => Hypoxanthine. Inosine + H2O <=> Hypoxanthine + D-Ribose (R01770, EC 3.2.2.1). Catalysed by purine nucleosidase: K60_035300.
- Adenosine <=> AMP. ATP + Adenosine <=> ADP + AMP (R00185, EC 2.7.1.20). Catalysed by adenosine kinase: K60_022840.
- Adenosine => Adenine. Adenosine + H2O <=> Adenine + D-Ribose (R01245, EC 3.2.2.1). Catalysed by purine nucleosidase: K60_035300.
- Adenosine <=> Adenine. Adenosine + Orthophosphate <=> Adenine + alpha-D-Ribose 1-phosphate (R01561, EC 2.4.2.1). Catalysed by purine-nucleoside phosphorylase: K60_034370; purine-nucleoside/S-methyl-5'-thioadenosine phosphorylase / adenosine deaminase: K60_022320.
- Xanthine => Xanthosine 5'-phosphate. Xanthosine 5'-phosphate + Diphosphate <=> Xanthine + 5-Phospho-alpha-D-ribose 1-diphosphate (R02142, EC 2.4.2.8). Catalysed by hypoxanthine phosphoribosyltransferase: K60_037560.
- Xanthosine => Xanthine. Xanthosine + H2O <=> Xanthine + D-Ribose (R02143, EC 3.2.2.1). Catalysed by purine nucleosidase: K60_035300.
- Xanthosine <=> Xanthine. Xanthosine + Orthophosphate <=> Xanthine + alpha-D-Ribose 1-phosphate (R02297, EC 2.4.2.1). Catalysed by purine-nucleoside phosphorylase: K60_034370.
- Urea => HCO3- + Ammonia. Urea + 2 H2O <=> HCO3- + 2 Ammonia (R13420, EC 3.5.1.5). Catalysed by urease subunit alpha: K60_019360; urease subunit beta: K60_019350; urease subunit gamma: K60_019340.
- ADP => P1,P4-Bis(5'-adenosyl)tetraphosphate. ADP + ATP <=> Orthophosphate + P1,P4-Bis(5'-adenosyl)tetraphosphate (R00126, EC 2.7.7.53). Catalysed by ATP adenylyltransferase: K60_027180.
- ATP => AMP. ATP + H2O <=> AMP + Diphosphate (R00087, EC 3.6.1.9). Catalysed by nucleoside triphosphate diphosphatase: K60_010930.
- ATP => 3',5'-Cyclic AMP. ATP <=> 3',5'-Cyclic AMP + Diphosphate (R00089, EC 4.6.1.1). Catalysed by adenylate cyclase: K60_013550, K60_017080, K60_037780.
- 3',5'-Cyclic AMP => AMP. 3',5'-Cyclic AMP + H2O <=> AMP (R00191, EC 3.1.4.53). Catalysed by 3',5'-cyclic-AMP phosphodiesterase: K60_008590.
- GMP => IMP. IMP + Ammonia + NADP+ <=> GMP + NADPH + H+ (R01134, EC 1.7.1.7). Catalysed by GMP reductase: K60_019290.
- Guanosine => Guanine. Guanosine + H2O <=> Guanine + D-Ribose (R01677, EC 3.2.2.1). Catalysed by purine nucleosidase: K60_035300.
- Guanine => GMP. GMP + Diphosphate <=> Guanine + 5-Phospho-alpha-D-ribose 1-diphosphate (R01229, EC 2.4.2.8). Catalysed by hypoxanthine phosphoribosyltransferase: K60_037560.
- dGTP => dGMP. dGTP + H2O <=> dGMP + Diphosphate (R01855, EC 3.6.1.-). Catalysed by XTP/dITP diphosphohydrolase: K60_014400.
- dGMP <=> dGDP. ATP + dGMP <=> ADP + dGDP (R02090, EC 2.7.4.8). Catalysed by guanylate kinase: K60_014920.
- N6-Succino-2-amino-2'-deoxyadenylate => dZMP. N6-Succino-2-amino-2'-deoxyadenylate <=> dZMP + Fumarate (R12851, EC 4.3.2.2). Catalysed by adenylosuccinate lyase: K60_008300.
- dZMP => dZDP. dZMP + ATP <=> dZDP + ADP (R12852, EC 2.7.4.8). Catalysed by guanylate kinase: K60_014920.
- dZDP => dZTP. dZDP + ATP <=> dZTP + ADP (R12853, EC 2.7.4.6). Catalysed by nucleoside-diphosphate kinase: K60_025410.
- Deoxyguanosine <=> Guanine. Deoxyguanosine + Orthophosphate <=> Guanine + 2-Deoxy-D-ribose 1-phosphate (R01969, EC 2.4.2.1). Catalysed by purine-nucleoside phosphorylase: K60_034370.
- dGTP => Deoxyguanosine. dGTP + H2O <=> Deoxyguanosine + Triphosphate (R01856, EC 3.1.5.1). Catalysed by dGTPase: K60_024390.
- GTP => GMP. GTP + H2O <=> GMP + Diphosphate (R00426, EC 3.6.1.9). Catalysed by nucleoside triphosphate diphosphatase: K60_010930.
- GTP => Guanosine 3'-diphosphate 5'-triphosphate. ATP + GTP <=> AMP + Guanosine 3'-diphosphate 5'-triphosphate (R00429, EC 2.7.6.5). Catalysed by GTP diphosphokinase / guanosine-3',5'-bis(diphosphate) 3'-diphosphatase: K60_026860.
- Guanosine 3'-diphosphate 5'-triphosphate <=> Guanosine 3',5'-bis(diphosphate). Guanosine 3'-diphosphate 5'-triphosphate + H2O <=> Guanosine 3',5'-bis(diphosphate) + Orthophosphate (R03409, EC 3.6.1.11, 3.6.1.40). Catalysed by exopolyphosphatase / guanosine-5'-triphosphate,3'-diphosphate pyrophosphatase: K60_005240, K60_010980.
- Guanosine 3',5'-bis(diphosphate) <=> GDP. Guanosine 3',5'-bis(diphosphate) + H2O <=> GDP + Diphosphate (R00336, EC 3.1.7.2). Catalysed by GTP diphosphokinase / guanosine-3',5'-bis(diphosphate) 3'-diphosphatase: K60_026860.
- GTP => 3',5'-Cyclic GMP. GTP <=> 3',5'-Cyclic GMP + Diphosphate (R00434, EC 4.6.1.1). Catalysed by adenylate cyclase: K60_013550, K60_017080, K60_037780.
- IDP <=> ITP. ATP + IDP <=> ADP + ITP (R00722, EC 2.7.4.6). Catalysed by nucleoside-diphosphate kinase: K60_025410.
- ITP => IMP. ITP + H2O <=> IMP + Diphosphate (R00720, EC 3.6.1.66). Catalysed by XTP/dITP diphosphohydrolase: K60_014400; nucleoside triphosphate diphosphatase: K60_010930.
- alpha-D-Ribose 1-phosphate <=> D-Ribose 5-phosphate (R01057, EC 5.4.2.2). Catalysed by phosphoglucomutase: K60_031840.
- XTP => Xanthosine 5'-phosphate. XTP + H2O <=> Xanthosine 5'-phosphate + Diphosphate (R02720, EC 3.6.1.66). Catalysed by XTP/dITP diphosphohydrolase: K60_014400.
- dIDP <=> dITP. ATP + dIDP <=> ADP + dITP (R03530, EC 2.7.4.6). Catalysed by nucleoside-diphosphate kinase: K60_025410.
- dITP => 2'-Deoxyinosine 5'-phosphate. dITP + H2O <=> 2'-Deoxyinosine 5'-phosphate + Diphosphate (R03531, EC 3.6.1.66). Catalysed by XTP/dITP diphosphohydrolase: K60_014400.
- Sulfate => Adenylyl sulfate. ATP + Sulfate <=> Diphosphate + Adenylyl sulfate (R00529, EC 2.7.7.4). Catalysed by bifunctional enzyme CysN/CysC: K60_013790; sulfate adenylyltransferase subunit 2: K60_013780.
- Adenylyl sulfate => 3'-Phosphoadenylyl sulfate. ATP + Adenylyl sulfate <=> ADP + 3'-Phosphoadenylyl sulfate (R00509, EC 2.7.1.25). Catalysed by bifunctional enzyme CysN/CysC: K60_013790.
- Adenylyl sulfate => P1,P4-Bis(5'-adenosyl)tetraphosphate. Adenylyl sulfate + ATP <=> Sulfate + P1,P4-Bis(5'-adenosyl)tetraphosphate (R01618, EC 2.7.7.53). Catalysed by ATP adenylyltransferase: K60_027180.

Compounds on the reference map, across all species
ATP; ADP; CO2; Ammonia; AMP; GDP; Glycine; DNA; GTP; RNA; Glyoxylate; 3'-Phosphoadenylyl sulfate; Adenosine 3',5'-bisphosphate; Sulfate; L-Glutamine; ITP; Urea; IDP; D-Ribose 5-phosphate; 5-Phospho-alpha-D-ribose 1-diphosphate; IMP; dATP; GMP; Adenine; Carbamoyl phosphate; dADP; Oxalate; Adenosine; Adenylyl sulfate; Guanine; Hypoxanthine; dGTP; HCO3-; Inosine; ADP-ribose; Deoxyguanosine; dAMP; dGDP; dGMP; Urate; Xanthine; Guanosine; Allantoate; Deoxyadenosine; 3',5'-Cyclic AMP; (S)-Ureidoglycolate; alpha-D-Ribose 1-phosphate; Xanthosine 5'-phosphate; XTP; Oxalureate; 3',5'-Cyclic GMP; Guanosine 3',5'-bis(diphosphate); P1,P4-Bis(5'-adenosyl)tetraphosphate; P1,P4-Bis(5'-guanosyl) tetraphosphate; dIDP; dITP; 3'-AMP; Oxamate; Xanthosine; (S)-Ureidoglycine; (R)(-)-Allantoin; (S)-Allantoin; 2',3'-Cyclic AMP; N-Formiminoglycine; 5-Phosphoribosylamine; Aminoimidazole ribotide; Adenosine tetraphosphate; Inosine 5'-tetraphosphate; N6-(1,2-Dicarboxyethyl)-AMP; 5'-Phosphoribosylglycinamide; 5-Amino-4-imidazolecarboxyamide; 5'-Phosphoribosyl-N-formylglycinamide; P1,P4-Bis(5'-xanthosyl) tetraphosphate; Guanosine 3'-diphosphate 5'-triphosphate; 2-(Formamido)-N1-(5'-phosphoribosyl)acetamidine; 1-(5'-Phosphoribosyl)-5-amino-4-imidazolecarboxamide; 1-(5'-Phosphoribosyl)-5-formamido-4-imidazolecarboxamide; 1-(5-Phospho-D-ribosyl)-5-amino-4-imidazolecarboxylate; 1-(5'-Phosphoribosyl)-5-amino-4-(N-succinocarboxamide)-imidazole; 5-Aminoimidazole; Deoxyinosine; Urate-3-ribonucleoside; 5-Ureido-4-imidazole carboxylate; 5-Amino-4-imidazole carboxylate; Acetyl adenylate; Guanosine 3'-phosphate; 2',3'-Cyclic GMP; Imidazolone; 2'-Deoxyinosine 5'-phosphate; P1,P3-Bis(5'-adenosyl) triphosphate; 5'-Benzoylphosphoadenosine; 5'-Butyrylphosphoinosine; 5-Hydroxyisourate; 5-Hydroxy-2-oxo-4-ureido-2,5-dihydro-1H-imidazole-5-carboxylate; 5-Carboxyamino-1-(5-phospho-D-ribosyl)imidazole; N6-Succino-2-amino-2'-deoxyadenylate; dZMP; dZDP; dZTP; 8-Hydroxyadenine; 2,8-Dihydroxyadenine

This pathway is Purine metabolism - Mycobacterium tuberculosis variant bovis BCG Korea 1168P.
KEGG pathway mbk00230
Class: Metabolism > Nucleotide metabolism

Modules complete in this genome
- De novo purine biosynthesis, PRPP + glutamine => IMP (M00048)
- Adenine ribonucleotide biosynthesis, IMP => ADP,ATP (M00049)
- Guanine ribonucleotide biosynthesis, IMP => GDP,GTP (M00050)
- Deoxyribonucleotide biosynthesis, ADP/GDP/CDP/UDP => dATP/dGTP/dCTP/dUTP (M00053)
- PRPP biosynthesis, ribose-5P => PRPP (M00005)

Related pathways
- Pentose phosphate pathway; Arginine biosynthesis; Alanine, aspartate and glutamate metabolism; Glycine, serine and threonine metabolism; Histidine metabolism; Glyoxylate and dicarboxylate metabolism; Thiamine metabolism; Riboflavin metabolism; Folate biosynthesis
